HOT1A3_DRAM_gapfill_model_SEED_model (wosnat/HOT1A3-model): Amino sugar and nucleotide sugar metabolism
Organism: an organism or community that the file does not name
11 reactions and 12 genes.
The model file names no subsystems; reactions are grouped by the subsystem or pathway that their identifiers have in BiGG, VMH, KEGG or MetaCyc, so a group may be only a fragment of its pathway.

reaction | equation | compartment | EC | gene rule | PMID
rxn02284_c0: UDP-N-acetylmuramate:NADP+ oxidoreductase | NAD + UDP-MurNAc ⇌ NADH + H+ + UDP-N-acetylglucosamine enolpyruvate | cytosol_0 | 1.1.1.158, 1.3.1.98 | ACZ81_RS16970 | -
rxn02285_c0: UDP-N-acetylmuramate:NADP+ oxidoreductase | NADP + UDP-MurNAc ⇌ NADPH + H+ + UDP-N-acetylglucosamine enolpyruvate | cytosol_0 | 1.1.1.158, 1.3.1.98 | ACZ81_RS16970 | -
rxn08044_c0: N acetylmuramate 6 phosphate hydro lyase N acetyl D glucosamine 6 phosphate forming | H2O + MurNAc 6-phosphate ⇌ H+ + D-Lactate + N-Acetyl-D-glucosamine 6-phosphate | cytosol_0 | 4.2.1.126 | ACZ81_RS02420 | -
rxn01484_c0: N-Acetyl-D-glucosamine-6-phosphate amidohydrolase | H2O + N-Acetyl-D-glucosamine 6-phosphate ⇌ Acetate + D-Glucosamine phosphate | cytosol_0 | 3.5.1.25 | ACZ81_RS14480 or ACZ81_RS04195 | -
rxn01485_c0: D-Glucosamine 1-phosphate 1,6-phosphomutase | D-Glucosamine1-phosphate ⇌ D-Glucosamine phosphate | cytosol_0 | 5.4.2.10 | ACZ81_RS09390 | -
rxn01439_c0: ATP D glucosamine 6 phosphotransferase | ATP + GLUM → ADP + H+ + D-Glucosamine phosphate | cytosol_0 | 2.7.1.1, 2.7.1.8 | ACZ81_RS14490 or ACZ81_RS04190 | -
rxn00016_c0: chitobiose N acetylglucosaminohydrolase | H2O + Chitobiose → 2 N-Acetyl-D-glucosamine | cytosol_0 | 3.2.1.52 | ACZ81_RS14495 or ACZ81_RS08140 or ACZ81_RS02405 | -
rxn03638_c0: Acetyl-CoA:D-glucosamine-1-phosphate N-acetyltransferase | Acetyl-CoA + D-Glucosamine1-phosphate → CoA + H+ + N-Acetyl-D-glucosamine1-phosphate | cytosol_0 | 2.3.1.157 | ACZ81_RS18860 | -
rxn00293_c0: UTP:N-acetyl-alpha-D-glucosamine-1-phosphate uridylyltransferase | UTP + N-Acetyl-D-glucosamine1-phosphate → PPi + UDP-N-acetylglucosamine | cytosol_0 | 2.7.7.23 | ACZ81_RS18860 | -
rxn00461_c0: Phosphoenolpyruvate UDP N acetyl D glucosamine 1 carboxyvinyl transferase | UDP-N-acetylglucosamine + Phosphoenolpyruvate → Phosphate + UDP-N-acetylglucosamine enolpyruvate | cytosol_0 | 2.5.1.7 | ACZ81_RS03795 | -
rxn15745_c0: N acetylmuramate 6 phosphate hydro lyase N acetyl D glucosamine 6 phosphate forming | H2O + 2-acetamido-3-O-[(1R)-1-carboxylatoethyl]-2-deoxy-6-O-phosphonato-beta-D-glucopyranose → D-Lactate + N-Acetyl-D-glucosamine 6-phosphate | cytosol_0 | 4.2.1.126 | ACZ81_RS02420 | -

Genes: ACZ81_RS16970, ACZ81_RS14480, ACZ81_RS04195, ACZ81_RS02420, ACZ81_RS14490, ACZ81_RS04190, ACZ81_RS03795, ACZ81_RS14495, ACZ81_RS08140, ACZ81_RS02405, ACZ81_RS18860, ACZ81_RS09390